Glutamate metabolism in Shigella flexneri 2a str 301
Subsystem of EMBL GEMs Shigella flexneri 2a str 301, a genome-scale metabolic model of Shigella flexneri 2a str 301. It holds 7 reactions and 12 genes.
The model file names no subsystems; reactions are grouped by the subsystem or pathway that their identifiers have in BiGG, VMH, KEGG or MetaCyc, so a group may be only a fragment of its pathway.

1. Glutaminase (GLUNpp), EC 6.3.5.5
   L-Glutamine + H2O -> L-Glutamate + Ammonium  (periplasm)
   Genes: NP_708728.1

2. Glutamine synthetase (GLNS), EC 6.3.1.2
   ATP + L-Glutamate + Ammonium -> ADP + L-Glutamine + H+ + Phosphate  (cytosol)
   Genes: NP_707206.2 or NP_709668.1

3. Glutaminase (GLUN), EC 6.3.5.5
   L-Glutamine + H2O -> L-Glutamate + Ammonium  (cytosol)
   Genes: NP_706378.1 or NP_707310.1 or NP_707450.1 or NP_708728.1

4. Glutamate Decarboxylase (GLUDC), EC 4.1.1.15
   L-Glutamate + H+ -> 4-Aminobutanoate + CO2  (cytosol)
   Genes: NP_707602.2 or NP_708295.2 or NP_709338.2

5. Glutamate dehydrogenase  NAD (GLUDxi), EC 1.4.1.4
   L-Glutamate + H2O + NAD+ -> 2-Oxoglutarate + H+ + NADH + Ammonium  (cytosol)
   Genes: NP_707352.1

6. Glutamate dehydrogenase (NADP) (GLUDy), EC 1.4.1.4
   L-Glutamate + H2O + NADP+ <-> 2-Oxoglutarate + H+ + NADPH + Ammonium  (cytosol)
   Genes: NP_707352.1

7. Glutamate synthase (NADPH) (GLUSy), EC 1.4.1.13
   2-Oxoglutarate + L-Glutamine + H+ + NADPH -> 2 L-Glutamate + NADP+  (cytosol)
   Genes: NP_709010.3 and NP_709011.1

Genes: NP_707206.2, NP_709668.1, NP_707602.2, NP_708295.2, NP_709338.2, NP_707352.1, NP_706378.1, NP_707310.1, NP_707450.1, NP_708728.1, NP_709010.3, NP_709011.1